R_gnavus (DriesClose/Validation-PaRMMoSaHN): L-lysine biosynthesis VI
Organism: an organism or community that the file does not name
8 reactions and 8 genes.

1. ATP:L-aspartate 4-phosphotransferase, EC 2.7.2.4
   ATP + L-Aspartate <=> ADP + 4-Phospho-L-aspartate  (cytosol)
   Genes: BPNJPA_10380
   KEGG R00480; MetaNetX MNXR96085

2. L-Aspartate-4-semialdehyde:NADP+ oxidoreductase (phosphorylating), EC 1.2.1.11
   Phosphate + NADP + L-Aspartate4-semialdehyde <=> H+ + NADPH + 4-Phospho-L-aspartate  (cytosol)
   Genes: BPNJPA_05035
   KEGG R02291; MetaNetX MNXR96039

3. L-Aspartate-4-semialdehyde hydro-lyase (adding pyruvate and cyclizing), EC 4.3.3.7, 4.2.1.52
   Pyruvate + L-Aspartate4-semialdehyde => H2O + H+ + (2S,4S)-4-Hydroxy-2,3,4,5-tetrahydrodipicolinate  (cytosol)
   Genes: BPNJPA_10430

4. 2,3,4,5-Tetrahydrodipicolinate:NAD+ oxidoreductase, EC 1.17.1.8, 1.3.1.26
   H+ + NADH + (2S,4S)-4-Hydroxy-2,3,4,5-tetrahydrodipicolinate => H2O + NAD + tetrahydrodipicolinate  (cytosol)
   Genes: BPNJPA_10425

5. 2,3,4,5-Tetrahydrodipicolinate:NADP+ oxidoreductase, EC 1.17.1.8, 1.3.1.26
   H+ + NADPH + (2S,4S)-4-Hydroxy-2,3,4,5-tetrahydrodipicolinate => H2O + NADP + tetrahydrodipicolinate  (cytosol)
   Genes: BPNJPA_10425

6. LL-2,6-Diaminoheptanedioate 2-epimerase, EC 5.1.1.7
   LL-2,6-Diaminopimelate <=> meso-2,6-Diaminopimelate  (cytosol)
   Genes: BPNJPA_12085 or BPNJPA_13435
   KEGG R02735; MetaNetX MNXR97143

7. meso-2,6-diaminoheptanedioate carboxy-lyase (L-lysine-forming), EC 4.1.1.20
   H+ + meso-2,6-Diaminopimelate => CO2 + L-Lysine  (cytosol)
   Genes: BPNJPA_08910
   KEGG R00451; MetaNetX MNXR97141

8. LL-2,6-diaminoheptanedioate:2-oxoglutarate aminotransferase, EC 2.6.1.83
   2-Oxoglutarate + LL-2,6-Diaminopimelate => H2O + H+ + L-Glutamate + tetrahydrodipicolinate  (cytosol)
   Genes: BPNJPA_12830
   KEGG R07613; MetaNetX MNXR97144